EMBL GEMs Staphylococcus saprophyticus 772 SSAP, a genome-scale metabolic model of Staphylococcus saprophyticus 772 SSAP: subsystems with one or two reactions
The model file names no subsystems; reactions are grouped by the subsystem or pathway that their identifiers have in BiGG, VMH, KEGG or MetaCyc, so a group may be only a fragment of its pathway.

Aromatic Compounds Degradation, B Ketoadipate pathway
1. 3-oxoadipate CoA-transferase, EC 2.8.3.6
   Succinyl-CoA + 3-Oxoadipate -> 3-Oxoadipyl-CoA + Succinate  (cytosol)

Benzoate degradation
1. 3-oxoadipyl-CoA thiolase, EC 2.3.1.174
   CoA + 3-Oxoadipyl-CoA -> Acetyl-CoA + Succinyl-CoA  (cytosol)
   Genes: WP_048793859.1

Urea cycle and metabolism of amino groups
1. 4-Aminobutyraldehyde:NAD+ oxidoreductase, EC 1.2.1.3
   4-Aminobutanal + H2O + NADP+ -> 4-Aminobutanoate + 2 H+ + NADPH  (cytosol)
   Genes: WP_048793737.1

Carbohydrate Metabolism
1. Acetolactate decarboxylase, EC 4.1.1.5
   (S)-2-Acetolactate + H+ -> CO2 + R Acetoin  (cytosol)
   Genes: WP_048792888.1

Pyruvate Met
1. Acylphosphatase (2), EC 3.6.1.7
   Acetyl phosphate + H2O -> Acetate + H+ + Phosphate  (cytosol)
   Genes: WP_048793217.1

Nucleotides and nucleic acids
1. Deoxycytidine kinase, EC 2.7.1.145, 2.7.1.213, 2.7.1.74
   ATP + Deoxycytidine -> ADP + DCMP + H+  (cytosol)
   Genes: WP_048792407.1
2. Deoxyinosine kinase
   ATP + Deoxyinosine -> ADP + DIMP  (cytosol)
   Genes: WP_048792408.1

Nucleotides
1. Adenylate kinase (d form)
   DAMP + DATP <-> 2 DADP  (cytosol)
   Genes: WP_048792956.1
2. Sulfate adenylyltransferase, EC 2.7.7.4
   ATP + H+ + Sulfate -> Adenosine 5'-phosphosulfate + Diphosphate  (cytosol)
   Genes: WP_048793758.1

Stickland Reaction
1. D-alanine transaminase, EC 2.6.1.21
   2-Oxoglutarate + D-Alanine <-> D-Glutamate + Pyruvate  (cytosol)
   Genes: WP_048794420.1

Redox Metabolism
1. Aldehyde dehydrogenase  formaldehyde  NAD, EC 1.2.1.46
   Formaldehyde + H2O + NAD+ -> Formate + 2 H+ + NADH  (cytosol)
   Genes: WP_048794266.1

Urea cycle/amino group metabolism
1. Arginase, EC 3.5.3.1
   L-Arginine + H2O -> Ornithine + Urea  (cytosol)
   Genes: WP_048792788.1

Glycine, serine and threonine metabolism
1. Betaine-aldehyde dehydrogenase, EC 1.2.1.8
   Betaine aldehyde + H2O + NAD+ -> Glycine betaine + 2 H+ + NADH  (cytosol)
   Genes: WP_048793782.1
2. Glycine-cleavage complex, EC 1.4.4.2
   Glycine + H+ + Lipoylprotein -> CO2 + S Aminomethyldihydrolipoylprotein  (cytosol)
   Genes: WP_048793600.1 and WP_048793601.1

Alternate Carbon and Nitrogen source, Amines and Polyamines Metabolism
1. Betaine-aldehyde dehydrogenase, EC 1.2.1.8
   Betaine aldehyde + H2O + NADP+ -> Glycine betaine + 2 H+ + NADPH  (cytosol)
   Genes: WP_048793782.1

Butanoate metabolism
1. R R  butanediol dehydrogenase, EC 1.1.1.4
   NAD+ + R R 2 3 Butanediol <-> H+ + NADH + R Acetoin  (cytosol)
   Genes: WP_048794253.1
2. HCO3 equilibration reaction, EC 4.2.1.1
   CO2 + H2O <-> H+ + Bicarbonate  (cytosol)
   Genes: WP_048792463.1 (can also be spontaneous)

Lipid & Cell Wall Metabolism
1. CDP-Diacylglycerol pyrophostatase (Saureus)
   H2O + 0.02 CDPdiacylglycerol (Saureus) -> CMP + 2 H+ + 0.02 Phosphatidate (Saureus)  (cytosol)
2. CDP-Diacylglycerol synthetase (Saureus)
   CTP + H+ + 0.02 Phosphatidate (Saureus) <-> Diphosphate + 0.02 CDPdiacylglycerol (Saureus)  (cytosol)
   Genes: WP_048794062.1

Other Amino Acid Metabolism
1. Choline dehydrogenase, EC 1.1.1.1
   Choline + NAD+ -> Betaine aldehyde + H+ + NADH  (cytosol)
   Genes: WP_048793783.1
2. D amino acid oxidase, EC 1.4.3.3
   D-Alanine + H2O + O2 -> Hydrogen peroxide + Ammonium + Pyruvate  (cytosol)
   Genes: WP_048793803.1

Nucleotide Metabolism
1. CTP synthase  NH3, EC 6.3.4.2
   ATP + Ammonium + UTP -> ADP + CTP + 2 H+ + Phosphate  (cytosol)
   Genes: WP_048792823.1
2. 5-Methylcytosine aminohydrolase, EC 3.5.4.1
   H+ + H2O + 5-Methylcytosine <-> Ammonium + Thymine  (cytosol)
   Genes: WP_048792409.1

Riboflavin metabolism
1. GTP cyclohydrolase II
   GTP + 3 H2O -> Formate + 2 H+ + Diphosphate + 2 5 Diamino 6 hydroxy 4 5 phosphoribosylamino pyrimidine  (cytosol)
   Genes: WP_048794436.1
2. Diaminohydroxyphosphoribosylaminopyrimidine deaminase
   H+ + H2O + 2 5 Diamino 6 hydroxy 4 5 phosphoribosylamino pyrimidine -> 5-Amino-6-(5'-phosphoribosylamino)uracil + Ammonium  (cytosol)
   Genes: WP_048794438.1

Polyprenyl Metabolism
1. Decaprenyl synthase, EC 2.5.1.91
   Farnesyl diphosphate + 7 Isopentenyl diphosphate -> 7 Diphosphate + All trans Decaprenyl diphosphate  (cytosol)
2. Undecaprenyl-diphosphate synthase
   Isopentenyl diphosphate + All trans Decaprenyl diphosphate -> Diphosphate + Undecaprenyl diphosphate  (cytosol)
   Genes: WP_048794063.1

Fructose and mannose metabolism
1. D Fructose 1 phosphate D glyceraldehyde 3 phosphate lyase, EC 4.1.2.13
   D-Fructose 1-phosphate <-> Dihydroxyacetone phosphate + D-Glyceraldehyde  (cytosol)
   Genes: WP_048794363.1
2. Mannose 1 phosphate guanylyltransferase, EC 2.7.7.13
   GTP + H+ + D-Mannose 1-phosphate -> GDP-D-mannose + Diphosphate  (cytosol)

Methane metabolism
1. Formate dehydrogenase, EC 1.2.1.2
   Formate + NAD+ -> CO2 + NADH  (cytosol)
   Genes: WP_048793022.1 and WP_048794343.1

Phosphate and sulfur
1. FmnRD dependent monooxygenase  methanesulfonate
   Methanesulfonate + O2 + Flavin mononucleotide reduced -> Formaldehyde + FMN + H+ + H2O + Sulfite  (cytosol)
   Genes: WP_048793727.1
2. Sulfite reductase  NADPH2, EC 1.8.1.2
   4 H+ + 3 NADPH + Sulfite -> 3 H2O + Hydrogen sulfide + 3 NADP+  (cytosol)
   Genes: WP_048793752.1 or WP_048793753.1

Carbohydrates and related molecules
1. FORAMD, EC 3.5.1.49
   H2O + Formamide -> Formate + Ammonium  (cytosol)

Respiratory chain
1. FRDO, EC 1.18.1.2
   NADP+ + Reduced ferredoxin <-> H+ + NADPH + Oxidized ferredoxin  (cytosol)

Galactose metabolism
1. Galactose 1 phosphate uridylyltransferase, EC 2.7.7.64
   Alpha-D-Galactose 1-phosphate + H+ + UTP <-> Diphosphate + UDPgalactose  (cytosol)
   Genes: WP_048793000.1

One carbon pool by folate
1. Glycine cleavage complex, EC 2.1.2.10
   5,6,7,8-Tetrahydrofolate + S Aminomethyldihydrolipoylprotein -> 5,10-Methylenetetrahydrofolate + Ammonium + Dihydrolipolprotein  (cytosol)
   Genes: WP_048792639.1 and WP_048793599.1

Putative Transporters
1. D-glucarate transport via proton symport, reversible
   D-Glucarate [extracellular space] + H+ [extracellular space] <-> D-Glucarate [cytosol] + H+ [cytosol]
   Genes: WP_048793163.1
2. 3-(3-hydroxyphenyl)propionate transport via proton symport, reversible
   3-(3-hydroxy-phenyl)propionate [extracellular space] + H+ [extracellular space] <-> 3-(3-hydroxy-phenyl)propionate [cytosol] + H+ [cytosol]
   Genes: WP_048792881.1

Glyoxylate and dicarboxylate metabolism
1. Glycine oxidase, EC 1.4.3.19, 1.4.3.3
   Glycine + H2O + O2 -> Glyoxylate + Hydrogen peroxide + Ammonium  (cytosol)
   Genes: WP_048793803.1
2. Glyoxylate oxidase
   Glyoxylate + H2O + NAD+ -> 2 H+ + NADH + Oxalate  (cytosol)
   Genes: WP_048793737.1

Calvin cycle/Pentose phosphate pathway
1. Glyoxalase I; Ni-dependent, EC 4.4.1.5
   (R)-S-Lactoylglutathione <-> Reduced glutathione + Methylglyoxal  (cytosol)

Glutathione metabolism
1. Glutathione peridoxase, EC 1.11.1.9
   2 Reduced glutathione + Hydrogen peroxide -> Oxidized glutathione + 2 H2O  (cytosol)
   Genes: WP_048794018.1

Tyrosine metabolism
1. 2-hydroxyhepta-2,4-diene-1,7-dioate isomerase
   2-Hydroxyhepta-2-4-dienedioate <-> 2-Oxohept-3-ene-1,7-dioate  (cytosol)
   Genes: WP_048792694.1

Vitamins and Cofactor Biosynthesis
1. Hydroxymethylpyrimidine kinase (UTP)
   4-Amino-5-hydroxymethyl-2-methylpyrimidine + UTP -> 4-Amino-2-methyl-5-phosphomethylpyrimidine + H+ + UDP  (cytosol)
2. Hydroxymethylpyrimidine kinase (GTP)
   4-Amino-5-hydroxymethyl-2-methylpyrimidine + GTP -> 4-Amino-2-methyl-5-phosphomethylpyrimidine + GDP + H+  (cytosol)

Lipids
1. B-ketoacyl synthetase (n-C14:0), EC 2.3.1.41
   Acetyl-CoA + 17 H+ + 6 Malonyl-CoA + 12 NADPH -> 6 CO2 + 7 CoA + 5 H2O + 12 NADP+ + Tetradecanoate (n-C14:0)  (cytosol)
   Genes: WP_048792702.1 and WP_048792703.1

Fatty acid elongation
1. B-ketoacyl synthetase (palmitate, n-C16:0), EC 2.3.1.85
   Acetyl-CoA + 20 H+ + 7 Malonyl-CoA + 14 NADPH -> 7 CO2 + 8 CoA + 6 H2O + Hexadecanoate (n-C16:0) + 14 NADP+  (cytosol)
   Genes: WP_048792702.1 and WP_048792703.1

ATP-driven transport
1. L-lysine transport via ABC system, EC 3.6.3.21
   ATP [cytosol] + H2O [cytosol] + L-Lysine [extracellular space] -> ADP [cytosol] + H+ [cytosol] + L-Lysine [cytosol] + Phosphate [cytosol]
   Genes: WP_048793474.1 or WP_048793998.1
2. Raffinose transport via ABC system (import)
   ATP [cytosol] + H2O [cytosol] + Raffinose [extracellular space] -> ADP [cytosol] + H+ [cytosol] + Phosphate [cytosol] + Raffinose [cytosol]

Starch and sucrose metabolism
1. Alpha glucosidase, EC 3.2.1.20
   H2O + Maltose -> 2 D-Glucose  (cytosol)
   Genes: WP_048793625.1

Inositol phosphate metabolism
1. Myo Inositol 1 phosphate synthase, EC 5.5.1.4
   D-Glucose 6-phosphate -> 1D-myo-Inositol 1-phosphate  (cytosol)

1 2 Propanediol Catabolism
1. Methylmalonate-semialdehyde dehydrogenase (propanol), EC 1.2.1.87
   CoA + NAD+ + Propanal <-> H+ + NADH + Propanoyl-CoA  (cytosol)

Wood Ljungadhl Pathway
1. 5,10-methylenetetrahydrofolate reductase (Ferredoxin) Electron bifurcating
   H+ + 5,10-Methylenetetrahydrofolate + 2 NADH + Ferredoxin (oxidized form 4:2) <-> 5-Methyltetrahydrofolate + 2 NAD+ + Ferredoxin (reduced form 4:2)  (cytosol)

Oxidoreduction of electron transfer metabolites
1. NADH dehydrogenase (ubiquinone-8 & 3.5 protons), EC 1.6.5.3
   4.5 H+ [cytosol] + NADH [cytosol] + Ubiquinone-8 [cytosol] -> NAD+ [cytosol] + Ubiquinol-8 [cytosol] + 3.5 H+ [extracellular space]
   Genes: WP_048792468.1 and WP_048792665.1 and WP_048792668.1 and WP_048792679.1 and WP_048793738.1 and WP_048794541.1
2. Succinyl-coA reductase (NADPH), EC 1.2.1.76
   H+ + NADPH + Succinyl-CoA <-> CoA + NADP+ + Succinic semialdehyde  (cytosol)
   Genes: WP_048793749.1

Nicotinate and nicotinamide metabolism
1. NAPRTase, EC 2.4.2.11
   H+ + Nicotinate + 5-Phospho-alpha-D-ribose 1-diphosphate -> Nicotinate D-ribonucleotide + Diphosphate  (cytosol)
   Genes: WP_048793268.1

Channel-type facilitator
1. Nitrite transport, extracellular
   Nitrite [cytosol] -> Nitrite [extracellular space]
   Genes: WP_048793910.1

NAD Metabolism
1. Nicotinamide ribonucleotide phosphohydrolase, EC 3.1.3.5
   H2O + NMN -> Phosphate + N Ribosylnicotinamide C11H15N2O5  (cytosol)
   Genes: WP_048793717.1
2. Purine nucleoside phosphorylase, EC 2.4.2.1
   Phosphate + N Ribosylnicotinamide C11H15N2O5 <-> H+ + Nicotinamide + Alpha-D-Ribose 1-phosphate  (cytosol)

Nitrogen metabolism
1. Nitric oxide dioxygenase, EC 1.14.12.17
   NADH + 2 Nitric oxide + 2 O2 -> H+ + NAD+ + 2 Nitrate  (cytosol)
   Genes: WP_048793760.1
2. Nitrite Reductase (Menaquinole-8, periplasm)
   3 Menaquinol 8 [cytosol] + 2 H+ [periplasm] + Nitrite [periplasm] -> 3 Menaquinone 8 [cytosol] + 2 H2O [periplasm] + Ammonium [periplasm]

Biomass and maintenance functions
1. Nucleoside-triphosphatase (ATP), EC 3.6.4.9
   ATP + H2O -> ADP + H+ + Phosphate  (cytosol)
   Genes: WP_048793329.1 or WP_048793559.1 or WP_048794102.1
2. ATP maintenance requirement, EC 3.6.1.15, 3.6.1.3, 3.6.1.5
   ATP + H2O -> ADP + H+ + Phosphate  (cytosol)
   Genes: none (spontaneous)

Nitrite metabolism
1. NTRARz
   Nitrate + Reduced thioredoxin -> H2O + Nitrite + Oxidized thioredoxin  (cytosol)
   Genes: WP_048794499.1

ORN transport
1. Ornithine transport via ABC system, EC 3.6.3.21
   ATP [cytosol] + H2O [cytosol] + Ornithine [extracellular space] -> ADP [cytosol] + H+ [cytosol] + Ornithine [cytosol] + Phosphate [cytosol]
   Genes: WP_048793814.1 and WP_048793815.1 and WP_048793816.1

Photorespiration/Glyoxylate Degredation
1. Oxalate decarboxylase, EC 4.1.1.2
   H+ + Oxalate -> CO2 + Formate  (cytosol)

Respiration
1. Polyphosphate kinase
   ATP + Diphosphate -> ADP + Inorganic triphosphate  (cytosol)
   Genes: WP_048793971.1

Raffinose Metabolism
1. Raffinose hydrolyzing enzyme, EC 3.2.1.26
   H2O + Raffinose -> D-Fructose + Melibiose  (cytosol)
   Genes: WP_048793300.1

Alanine, aspartate and glutamate metabolism
1. Serine-pyruvate aminotransferase, EC 2.6.1.51
   Pyruvate + L-Serine <-> L-Alanine + Hydroxypyruvate  (cytosol)

SUCC transport
1. Succinate transport via ABC system
   ATP [cytosol] + H2O [cytosol] + Succinate [extracellular space] -> ADP [cytosol] + H+ [cytosol] + Phosphate [cytosol] + Succinate [cytosol]
   Genes: WP_048794292.1

SUC transport
1. Sucrose transport in via ABC transport
   ATP [cytosol] + H2O [cytosol] + Sucrose [extracellular space] -> ADP [cytosol] + H+ [cytosol] + Phosphate [cytosol] + Sucrose [cytosol]

Cofactor and Prosthetic Group Metabolism
1. Hydrogen peroxide reductase (thioredoxin), EC 1.11.1.16
   Hydrogen peroxide + Reduced thioredoxin -> 2 H2O + Oxidized thioredoxin  (cytosol)
   Genes: (WP_048792637.1 and WP_048794499.1) or (WP_048793222.1 and WP_048794161.1)

Thiamine metabolism
1. Thiaminase, EC 3.5.99.2
   H2O + Thiamin -> 4-Amino-5-hydroxymethyl-2-methylpyrimidine + 4-Methyl-5-(2-hydroxyethyl)-thiazole + H+  (cytosol)
   Genes: WP_048793362.1

Tryptophan metabolism
1. Tryptophan transaminase, EC 2.6.1.27
   2-Oxoglutarate + L-Tryptophan <-> L-Glutamate + Indolepyruvate  (cytosol)
   Genes: WP_048792865.1

Aminosugar metabolism
1. UDP-N-acetyl-D-glucosamine 2-epimerase (Hydrolysis), EC 5.1.3.7
   H2O + UDP-N-acetyl-D-glucosamine -> N-Acetyl-D-mannosamine + H+ + UDP  (cytosol)
   Genes: WP_048792839.1